Pathway: Folate transport and metabolism - Methanobacterium formicicum DSM1535
KEGG pathway mfi04981
Organism: Methanobacterium formicicum DSM1535 (Prokaryotes > Archaea > Methanobacteriota > Methanobacterium)
The steps and any description are KEGG's general ones. This genome's genes are matched to them by orthology.
Only part of this genome's gene assignments is listed here.
Class: Organismal Systems > Digestive system

Genes:
* thyA (DSM1535_2391): putative thymidylate synthase [K00560; EC 2.1.1.45]
* glyA (DSM1535_1234): Serine hydroxymethyltransferase [K00600; EC 2.1.2.1]
* DSM1535_2141: 5-formyltetrahydrofolate cyclo-ligase-related protein [K01934; EC 6.3.3.2]
